Xylene degradation in Bacteroides helcogenes (strain ATCC 35417 / DSM 20613 / JCM 6297 / P 36-108)
Subsystem of Path2Models BMID000000141654, a genome-scale metabolic model of Bacteroides helcogenes (strain ATCC 35417 / DSM 20613 / JCM 6297 / P 36-108). It holds 1 reaction.
The model assigns no subsystems; reactions are grouped by the KEGG pathway of their KEGG reaction, so a group may be only a fragment of its pathway. Arrows are two-way because the pipeline did not curate directions.

1. acetaldehyde:NAD+ oxidoreductase (CoA-acetylating) (MNXR353_i), EC 1.2.1.10
   H(+) + NADH(2-) + acetyl-CoA(4-) ⇌ CoA + acetaldehyde + NAD(+)  (intracellular)